Path2Models BMID000000142753: Geraniol degradation
Organism: Bdellovibrio exovorus JSS
3 reactions and 2 genes.
The model assigns no subsystems; reactions are grouped by the KEGG pathway of their KEGG reaction, so a group may be only a fragment of its pathway. Arrows are two-way because the pipeline did not curate directions.

1. 3-hydroxy-5-methylhex-4-enoyl-CoA:NAD+ oxidoreductase (MNXR17833_i), EC 1.1.1.35
   H(+) + NADH(2-) + 5-methyl-3-oxo-4-hexenoyl-CoA <-> 3-hydroxy-5-methylhex-4-enoyl-CoA + NAD(+)  (intracellular)
   Genes: A11Q_1084

2. 3-hydroxy-5-methylhex-4-enoyl-CoA hydro-lyase (MNXR17832_i), EC 4.2.1.-, 4.2.1.17
   H2O + (2E)-5-methylhexa-2,4-dienoyl-CoA <-> 3-hydroxy-5-methylhex-4-enoyl-CoA  (intracellular)
   Genes: A11Q_1084

3. 3-hydroxy-3-(4-methylpent-3-en-1-yl)glutaryl-CoA acetate-lyase (7-methyl-3-oxooct-6-enoyl-CoA-forming) (MNXR56735_i), EC 4.1.3.26, 4.1.3.4
   4 H(+) + acetate + 7-methyl-3-oxooct-6-enoyl-CoA OK <-> 4 H(+) + 3-hydroxy-3-(4-methylpent-3-en-1-yl)glutaryl-CoA(5-)  (intracellular)
   Genes: A11Q_2270

Genes: A11Q_1084, A11Q_2270